A KEGG organism pathway
Organism: Gluconacetobacter diazotrophicus PA1 5 (JGI) (Prokaryotes > Bacteria > Alphaproteobacteria > Gluconacetobacter)
Genes are placed on KEGG's reference pathway by orthology. The organism may not use every step.

## Reaction sequence 1 (genes listed for only part of it)
(1) L-Glutamate => 4-Aminobutanoate. Reaction R00261. No gene is listed for this step.
(2) 4-Aminobutanoate <=> Succinate semialdehyde. 4-Aminobutanoate + 2-Oxoglutarate <=> Succinate semialdehyde + L-Glutamate (R01648, EC 2.6.1.19). Catalysed by 4-aminobutyrate aminotransferase / (S)-3-amino-2-methylpropionate transaminase / 5-aminovalerate transaminase: Gdia_2341.
(3) Succinate semialdehyde => Succinate. Succinate semialdehyde + NAD+ + H2O <=> Succinate + NADH + H+ (R00713, EC 1.2.1.16). Catalysed by succinate-semialdehyde dehydrogenase / glutarate-semialdehyde dehydrogenase: Gdia_0727, Gdia_0912, Gdia_1587, Gdia_2400. Alternatively: Succinate semialdehyde + NADP+ + H2O <=> Succinate + NADPH + H+ (R00714, EC 1.2.1.16, 1.2.1.79). Catalysed by succinate-semialdehyde dehydrogenase / glutarate-semialdehyde dehydrogenase: Gdia_0727, Gdia_0912, Gdia_1587, Gdia_2400.

## Further reactions
  L-Glutamate <=> Ammonia + 2-Oxoglutarate. L-Glutamate + NADP+ + H2O <=> 2-Oxoglutarate + Ammonia + NADPH + H+ (R00248, EC 1.4.1.13). Catalysed by glutamate synthase (NADPH) large chain: Gdia_0330; glutamate synthase (NADPH) small chain: Gdia_0331.
  L-Glutamine + 2-Oxoglutarate => L-Glutamate. 2 L-Glutamate + NADP+ <=> L-Glutamine + 2-Oxoglutarate + NADPH + H+ (R00114, EC 1.4.1.13). Catalysed by glutamate synthase (NADPH) large chain: Gdia_0330; glutamate synthase (NADPH) small chain: Gdia_0331.
  L-Glutamate => L-Glutamine. ATP + L-Glutamate + Ammonia <=> ADP + Orthophosphate + L-Glutamine (R00253, EC 6.3.1.2). Catalysed by glutamine synthetase: Gdia_1482.
  L-Glutamine => Ammonia + L-Glutamate. L-Glutamine + H2O <=> L-Glutamate + Ammonia (R00256, EC 3.5.1.2, 6.3.5.5). Catalysed by carbamoyl-phosphate synthase large subunit: Gdia_3031; carbamoyl-phosphate synthase small subunit: Gdia_3032; phosphoribosylformylglycinamidine synthase subunit PurQ / glutaminase: Gdia_0184.
  L-Glutamine => Carbamoyl phosphate. 2 ATP + L-Glutamine + HCO3- + H2O <=> 2 ADP + Orthophosphate + L-Glutamate + Carbamoyl phosphate (R00575, EC 6.3.5.5). Catalysed by carbamoyl-phosphate synthase large subunit: Gdia_3031; carbamoyl-phosphate synthase small subunit: Gdia_3032.
  L-Glutamine => D-Glucosamine 6-phosphate. L-Glutamine + D-Fructose 6-phosphate <=> L-Glutamate + D-Glucosamine 6-phosphate (R00768, EC 2.6.1.16). Catalysed by glutamine---fructose-6-phosphate transaminase (isomerizing): Gdia_0008.
  L-Glutamine => 5-Phosphoribosylamine. 5-Phosphoribosylamine + Diphosphate + L-Glutamate <=> L-Glutamine + 5-Phospho-alpha-D-ribose 1-diphosphate + H2O (R01072, EC 2.4.2.14). Catalysed by amidophosphoribosyltransferase: Gdia_2878.
  (S)-1-Pyrroline-5-carboxylate <=> L-Glutamate. (S)-1-Pyrroline-5-carboxylate + NAD+ + 2 H2O <=> L-Glutamate + NADH + H+ (R00707, EC 1.2.1.88). Catalysed by RHH-type transcriptional regulator, proline utilization regulon repressor / proline dehydrogenase / delta 1-pyrroline-5-carboxylate dehydrogenase: Gdia_0883.
  (S)-1-Pyrroline-5-carboxylate <=> L-Glutamate. (S)-1-Pyrroline-5-carboxylate + NADP+ + 2 H2O <=> L-Glutamate + NADPH + H+ (R00708, EC 1.2.1.88). Catalysed by RHH-type transcriptional regulator, proline utilization regulon repressor / proline dehydrogenase / delta 1-pyrroline-5-carboxylate dehydrogenase: Gdia_0883.
  L-Aspartate <=> Oxaloacetate. L-Aspartate + 2-Oxoglutarate <=> Oxaloacetate + L-Glutamate (R00355, EC 2.6.1.1). Catalysed by aspartate aminotransferase: Gdia_3243, Gdia_3244.
  L-Aspartate => Oxaloacetate. L-Aspartate + H2O + Oxygen <=> Oxaloacetate + Ammonia + Hydrogen peroxide (R00357, EC 1.4.3.16). Catalysed by L-aspartate oxidase: Gdia_1428.
  L-Asparagine => L-Aspartate. L-Asparagine + H2O <=> L-Aspartate + Ammonia (R00485, EC 3.5.1.1). Catalysed by L-asparaginase / beta-aspartyl-peptidase: Gdia_3233.
  L-Aspartate <=> D-Aspartate (R00491, EC 5.1.1.13). Catalysed by aspartate racemase: Gdia_0972.
  L-Aspartate <=> L-Asparagine. ATP + L-Aspartate + L-Glutamine + H2O <=> AMP + Diphosphate + L-Asparagine + L-Glutamate (R00578, EC 6.3.5.4). Catalysed by asparagine synthase (glutamine-hydrolysing): Gdia_2168.
  L-Aspartate => N6-(1,2-Dicarboxyethyl)-AMP. GTP + IMP + L-Aspartate <=> GDP + Orthophosphate + N6-(1,2-Dicarboxyethyl)-AMP (R01135, EC 6.3.4.4). Catalysed by adenylosuccinate synthase: Gdia_0475.
  N6-(1,2-Dicarboxyethyl)-AMP => Fumarate. N6-(1,2-Dicarboxyethyl)-AMP <=> Fumarate + AMP (R01083, EC 4.3.2.2). Catalysed by adenylosuccinate lyase: Gdia_0179.
  L-Aspartate => N-Carbamoyl-L-aspartate. Carbamoyl phosphate + L-Aspartate <=> Orthophosphate + N-Carbamoyl-L-aspartate (R01397, EC 2.1.3.2). Catalysed by aspartate carbamoyltransferase catalytic subunit: Gdia_1641.
  L-Aspartate => N-(L-Arginino)succinate. ATP + L-Citrulline + L-Aspartate <=> AMP + Diphosphate + N-(L-Arginino)succinate (R01954, EC 6.3.4.5). Catalysed by argininosuccinate synthase: Gdia_0084.
  N-(L-Arginino)succinate => Fumarate. N-(L-Arginino)succinate <=> Fumarate + L-Arginine (R01086, EC 4.3.2.1). Catalysed by argininosuccinate lyase: Gdia_3381.

## Compounds on the reference map, across all species
Ammonia; Pyruvate; L-Glutamate; 2-Oxoglutarate; Oxaloacetate; L-Alanine; Succinate; L-Aspartate; L-Glutamine; Fumarate; L-Asparagine; Citrate; Carbamoyl phosphate; Succinate semialdehyde; 4-Aminobutanoate; D-Glucosamine 6-phosphate; D-Aspartate; N-Carbamoyl-L-aspartate; 2-Oxoglutaramate; N-Acetyl-L-aspartate; 2-Oxosuccinamate; 5-Phosphoribosylamine; N-(L-Arginino)succinate; N6-(1,2-Dicarboxyethyl)-AMP; (S)-1-Pyrroline-5-carboxylate; N-Acetylaspartylglutamate; beta-Citryl-L-glutamate; N-Acetylaspartylglutamylglutamate

The pathway described above: Alanine, aspartate and glutamate metabolism - Gluconacetobacter diazotrophicus PA1 5 (JGI)
KEGG pathway gdj00250
Class: Metabolism > Amino acid metabolism

## Related pathways
  Glycolysis / Gluconeogenesis; Citrate cycle (TCA cycle); Arginine biosynthesis; Purine metabolism; Pyrimidine metabolism; Glycine, serine and threonine metabolism; Monobactam biosynthesis; Lysine biosynthesis; Arginine and proline metabolism; Histidine metabolism; beta-Alanine metabolism; Cyanoamino acid metabolism; D-Amino acid metabolism; Glutathione metabolism; Amino sugar and nucleotide sugar metabolism; Pyruvate metabolism; Glyoxylate and dicarboxylate metabolism; Butanoate metabolism; C5-Branched dibasic acid metabolism; Nicotinate and nicotinamide metabolism; Pantothenate and CoA biosynthesis; Porphyrin metabolism; Nitrogen metabolism
